One carbon pool by folate in Gardnerella vaginalis 0288E
Subsystem of 698952.3 (emmamglass/bacterialvaginosis_interactions), a genome-scale metabolic model of Gardnerella vaginalis 0288E. It holds 14 reactions and 9 genes.
The model file names no subsystems; reactions are grouped by the subsystem or pathway that their identifiers have in BiGG, VMH, KEGG or MetaCyc, so a group may be only a fragment of its pathway.
Identifiers like lpil:LIP_0154 are KEGG genes, often of other species, which seem to stand in for this genome's matching genes.

reaction | equation | compartment | EC | gene rule | PMID
5-Formyltetrahydrofolate Cyclo-Ligase | 5-Formyltetrahydrofolate + ATP → 5-10-Methenyltetrahydrofolate + ADP + Phosphate | cytosol | 6.3.3.2 | lpil:LIP_0154 | -
N2-Formyl-N1-(5-phospho-D-ribosyl)glycinamide formyltransferase | 2 H+ + Tetrahydrofolate + N-Formyl-GAR ⇌ GAR + H2O + 5-10-Methenyltetrahydrofolate | cytosol | 2.1.2.2 | gvh:HMPREF9231_0696 | -
Methenyltetrahydrofolate Cyclohydrolase | H+ + 10-Formyltetrahydrofolate ⇌ H2O + 5-10-Methenyltetrahydrofolate | cytosol | 3.5.4.9 | gvg:HMPREF0421_20985 | -
Methylenetetrahydrofolate Dehydrogenase (Nadp+) | NADPH + 5-10-Methenyltetrahydrofolate ⇌ NADP + 5-10-Methylenetetrahydrofolate | cytosol | 1.5.1.5 | gvg:HMPREF0421_20985 | -
5-Methyltetrahydrofolate:Nad+ Oxidoreductase | NADH + H+ + 5-10-Methylenetetrahydrofolate ⇌ 5-Methyltetrahydrofolate + NAD | cytosol | 1.5.1.20 | gvh:HMPREF9231_0818 | -
5,10-methylenetetrahydrofolate reductase (FADH)-(NADP) | NADPH + H+ + 5-10-Methylenetetrahydrofolate ⇌ NADP + 5-Methyltetrahydrofolate | cytosol | 1.5.1.20 | gvh:HMPREF9231_0818 | -
10-Formyltetrahydrofolate:L-methionyl-tRNA N-formyltransferase | 10-Formyltetrahydrofolate + L-Methionyl-tRNA ⇌ Tetrahydrofolate + N-Formylmethionyl-tRNA + H+ | cytosol | 2.1.2.9 | gvg:HMPREF0421_20794 or thep:DYI95_004580 or tmr:Tmar_0918 | -
5,6,7,8-Tetrahydrofolate:Nadp+ Oxidoreductase | Folate + 2 NADPH + 2 H+ ⇌ 2 NADP + Tetrahydrofolate | cytosol | 1.5.1.3 | gvg:HMPREF0421_20548 | -
5,6,7,8-tetrahydrofolate:NADP+ oxidoreductase | NADP + Tetrahydrofolate ⇌ NADPH + H+ + Dihydrofolate | cytosol | 1.5.1.3 | gvg:HMPREF0421_20548 | -
Dihydrofolate:NAD+ oxidoreductase | NAD + Dihydrofolate ⇌ NADH + H+ + Folate | cytosol | 1.5.1.3 | gvg:HMPREF0421_20548 | -
5,6,7,8-Tetrahydrofolate:NAD+ oxidoreductase | 2 NAD + Tetrahydrofolate ⇌ 2 NADH + 2 H+ + Folate | cytosol | 1.5.1.3 | gvg:HMPREF0421_20548 | -
Dihydrofolate:NADP+ oxidoreductase | NADP + Dihydrofolate ⇌ NADPH + H+ + Folate | cytosol | 1.5.1.3 | gvg:HMPREF0421_20548 | -
5,6,7,8-Tetrahydrofolate:NAD+ oxidoreductase | NADH + H+ + Dihydrofolate ⇌ NAD + Tetrahydrofolate | cytosol | 1.5.1.3 | gvg:HMPREF0421_20548 | -
Formate--Tetrahydrofolate Ligase | ATP + Formate + Tetrahydrofolate ⇌ ADP + Phosphate + 10-Formyltetrahydrofolate | cytosol | 6.3.4.3 | gvg:HMPREF0421_20275 | -